Pathway: Chlorocyclohexane and chlorobenzene degradation - Amycolatopsis mediterranei RB
KEGG pathway amz00361
Organism: Amycolatopsis mediterranei RB (Prokaryotes > Bacteria > Actinomycetota > Amycolatopsis)
Projected from a reference pathway through KEGG orthologs, so not all of it need apply to this organism.
Class: Metabolism > Xenobiotics biodegradation and metabolism

## Reactions
1,3,4,6-Tetrachloro-1,4-cyclohexadiene => 2,4,5-Trichloro-2,5-cyclohexadiene-1-ol. 1,3,4,6-Tetrachloro-1,4-cyclohexadiene + H2O <=> 2,4,5-Trichloro-2,5-cyclohexadiene-1-ol + Hydrochloric acid (R05369, EC 3.8.1.5). Catalysed by haloalkane dehalogenase: dhaA (B737_0188), dhaA (B737_6306).
2,4,5-Trichloro-2,5-cyclohexadiene-1-ol => 2,5-Dichloro-2,5-cyclohexadiene-1,4-diol. 2,4,5-Trichloro-2,5-cyclohexadiene-1-ol + H2O <=> 2,5-Dichloro-2,5-cyclohexadiene-1,4-diol + Hydrochloric acid (R05370, EC 3.8.1.5). Catalysed by haloalkane dehalogenase: dhaA.
Benzene-1,2,4-triol => 2-Maleylacetate. Benzene-1,2,4-triol + Oxygen <=> 2-Maleylacetate (R03891, EC 1.13.11.37). Catalysed by hydroxyquinol 1,2-dioxygenase: catA (B737_4795).
2,5-Dichloro-carboxymethylenebut-2-en-4-olide => 2,5-Dichloro-4-oxohex-2-enedioate. 2,5-Dichloro-carboxymethylenebut-2-en-4-olide + H2O <=> 2,5-Dichloro-4-oxohex-2-enedioate (R06835, EC 3.1.1.45). Catalysed by carboxymethylenebutenolidase: B737_4950, B737_6895, B737_4597, B737_0269, B737_9024.
Chloroacetic acid => Glycolate. Chloroacetic acid + H2O <=> Glycolate + Hydrochloric acid (R05287, EC 3.8.1.2, 3.8.1.3). Catalysed by 2-haloacid dehalogenase: B737_4565, B737_5542, B737_0442; haloacetate dehalogenase: B737_0407, B737_3762.
cis-2-Chloro-4-carboxymethylenebut-2-en-1,4-olide => 2-Chloromaleylacetate. cis-2-Chloro-4-carboxymethylenebut-2-en-1,4-olide + H2O <=> 2-Chloromaleylacetate (R05511, EC 3.1.1.45). Catalysed by carboxymethylenebutenolidase: B737_4950, B737_6895, B737_4597, B737_0269, B737_9024.
trans-4-Carboxymethylenebut-2-en-4-olide => 2-Maleylacetate. trans-4-Carboxymethylenebut-2-en-4-olide + H2O <=> 2-Maleylacetate (R06838, EC 3.1.1.45). Catalysed by carboxymethylenebutenolidase: B737_4950, B737_6895, B737_4597, B737_0269, B737_9024.
2,4-Dichlorophenol => 3,5-Dichlorocatechol. 2,4-Dichlorophenol + Oxygen + NADPH + H+ <=> 3,5-Dichlorocatechol + NADP+ + H2O (R03997, EC 1.14.13.20). Catalysed by 2,4-dichlorophenol 6-monooxygenase: B737_5907.
4-Chlorophenol => 4-Chlorocatechol. 4-Chlorophenol + Oxygen + NADPH + H+ <=> 4-Chlorocatechol + NADP+ + H2O (R05441, EC 1.14.13.20). Catalysed by 2,4-dichlorophenol 6-monooxygenase: B737_5907.
cis-4-Carboxymethylenebut-2-en-4-olide => 2-Maleylacetate. cis-4-Carboxymethylenebut-2-en-4-olide + H2O <=> 2-Maleylacetate (R03893, EC 3.1.1.45). Catalysed by carboxymethylenebutenolidase: B737_4950, B737_6895, B737_4597, B737_0269, B737_9024.
3-Chloro-cis,cis-muconate => Protoanemonin. 3-Chloro-cis,cis-muconate <=> Protoanemonin + Hydrochloric acid + CO2 (R05390, EC 5.5.1.1). Catalysed by muconate cycloisomerase: B737_5011.
Protoanemonin => cis-Acetylacrylate. Protoanemonin + H2O <=> cis-Acetylacrylate (R05510, EC 3.1.1.45). Catalysed by carboxymethylenebutenolidase: B737_4950, B737_6895, B737_4597, B737_0269, B737_9024.
4-Chlorocatechol => 5-Chloro-2-hydroxymuconic semialdehyde. 4-Chlorocatechol + Oxygen <=> 5-Chloro-2-hydroxymuconic semialdehyde (R05406, EC 1.13.11.2). Catalysed by catechol 2,3-dioxygenase: B737_7202.
beta-1,2,3,4,5,6-Hexachlorocyclohexane => beta-2,3,4,5,6-Pentachlorocyclohexanol. beta-1,2,3,4,5,6-Hexachlorocyclohexane + H2O <=> beta-2,3,4,5,6-Pentachlorocyclohexanol + Hydrochloric acid (R07669, EC 3.8.1.5). Catalysed by haloalkane dehalogenase: dhaA.
beta-2,3,4,5,6-Pentachlorocyclohexanol => beta-2,3,5,6-Tetrachloro-1,4-cyclohexanediol. beta-2,3,4,5,6-Pentachlorocyclohexanol + H2O <=> beta-2,3,5,6-Tetrachloro-1,4-cyclohexanediol + Hydrochloric acid (R07670, EC 3.8.1.5). Catalysed by haloalkane dehalogenase: dhaA.
2,3,5-Trichlorodienelactone => 2,3,5-Trichloromaleylacetate. 2,3,5-Trichlorodienelactone + H2O <=> 2,3,5-Trichloromaleylacetate (R09136, EC 3.1.1.45). Catalysed by carboxymethylenebutenolidase: B737_4950, B737_6895, B737_4597, B737_0269, B737_9024.
